Cardiolipin Biosynthesis CL(15:0/15:0/20:1(13Z)/22:1(11Z)) (PW011487)

Organism: Saccharomyces cerevisiae S288C
Source: YMDB

Reactions of these enzymes among the pathway's metabolites
1. PA(15:0/15:0) + Hydrogen Ion + Cytidine triphosphate => Pyrophosphate + CDP-DG(15:0/15:0); enzyme: Phosphatidate cytidylyltransferase (CDS1), Phosphatidate cytidylyltransferase, mitochondrial (TAM41)
2. CDP-DG(15:0/15:0) + Glycerol 3-phosphate => PGP(15:0/15:0) + Hydrogen Ion + Cytidine monophosphate; enzyme: CDP-diacylglycerol--glycerol-3-phosphate 3-phosphatidyltransferase (PGS1)
3. PGP(15:0/15:0) + Water => Phosphate + PG(15:0/15:0); enzyme: Phosphatidylglycerophosphatase GEP4, mitochondrial (GEP4)
4. PG(15:0/15:0) + CDP-DG(16:0/16:0) => Cytidine monophosphate + Hydrogen Ion + CL(15:0/15:0/20:1(13Z)/22:1(11Z)); enzyme: Cardiolipin synthase (CRD1)
5. CL(15:0/15:0/20:1(13Z)/22:1(11Z)) => 1-MLCL(0:0/16:0/16:0/16:0); enzyme: Cld1p (N1P9W4)
6. 2-MLCL(16:0/16:0/16:0/0:0) => CL(15:0/15:0/20:1(13Z)/22:1(11Z)); enzyme: Taz1p (N1NWI7)

Proteins
Probable 1-acyl-sn-glycerol-3-phosphate acyltransferase (SLC1, YDL052C, P33333); Glycerol-3-phosphate O-acyltransferase 1 (GPT1, YBL011W, P32784); Glycerol-3-phosphate O-acyltransferase 2 (GPT2, YKR067W, P36148); Lysophospholipid acyltransferase (ALE1, YOR175C, Q08548); CDP-diacylglycerol--glycerol-3-phosphate 3-phosphatidyltransferase (PGS1, YCL004W, P25578); Phosphatidate cytidylyltransferase (CDS1, YBR029C, P38221); Cardiolipin synthase (CRD1, YDL142C, Q07560); Lipase 5 (TGL5, YOR081C, Q12043); Lipase 4 (TGL4, YKR089C, P36165); Phosphatidylglycerophosphatase GEP4, mitochondrial (GEP4, YHR100C, P38812); Taz1p (N1NWI7); Cld1p (N1P9W4); Mitochondrial distribution and morphology protein 35 (MDM35, YKL053C-A, O60200); Mitochondrial distribution and morphology protein 10 (MDM10, YAL010C, P18409); Maintenance of mitochondrial morphology protein 1 (MMM1, YLL006W, P41800); Mitochondrial distribution and morphology protein 34 (MDM34, YGL219C, P53083); Phosphatidate cytidylyltransferase, mitochondrial (TAM41, YGR046W, P53230); Protein UPS1, mitochondrial (UPS1, YLR193C, Q05776); Lysophosphatidic acid:oleoyl-CoA acyltransferase 1 (LOA1, YPR139C, Q06508); Mitochondrial distribution and morphology protein 12 (MDM12, YOL009C, Q92328)

Metabolites
Coenzyme A; Glycerol 3-phosphate; Pyrophosphate; LPA(16:0/0:0); Cytidine triphosphate; Palmityl-CoA; Dihydroxyacetone phosphate; Cytidine monophosphate; NADPH; NADP; hexadec-2-enoyl-CoA; palmitoyl-CoA; hydron; water; phosphate; PA(16:0/16:1(9Z)); CL(15:0/15:0/20:1(13Z)/22:1(11Z)); 1-MLCL(0:0/16:0/16:0/16:0); 2-MLCL(16:0/16:0/16:0/0:0); CDP-DG(15:0/15:0); CDP-DG(16:0/16:0); PA(15:0/15:0); PGP(15:0/15:0); PG(15:0/15:0); Glycerone phosphate